AGORA2 Hafnia alvei ATCC 51873: genome-scale metabolic model of Hafnia alvei ATCC 51873 (version 2.01)
AGORA2 reconstructs the metabolism of human-associated microbes: drafts from KBase/ModelSEED refined with the DEMETER pipeline (Heinken et al. 2023, PMID 36658342).

The model has 1953 reactions, 1608 metabolites and 1042 genes. Metabolites by compartment: cytoplasm 1224, extracellular 192, periplasm 192.
Reactions are grouped by the subsystem they have in other AGORA2 strains.

Subsystems (reactions, genes):
- Transport, periplasmatic: 412, 0
- Exchange/demand reaction: 210, 105
- Glycerophospholipid metabolism: 192, 29
- Fatty acid synthesis: 124, 15
- Nucleotide interconversion: 85, 59
- Cell wall biosynthesis: 39, 23
- Glycolysis/gluconeogenesis: 35, 45
- Vitamin B12 metabolism: 34, 37
- Folate metabolism: 32, 28
- Valine, leucine, and isoleucine metabolism: 31, 31
- Ubiquinone and other terpenoid-quinone biosynthesis: 31, 24
- Lipopolysaccharide biosynthesis: 30, 26
- Pyruvate metabolism: 29, 41
- Respiration: 29, 16
- Arginine and proline metabolism: 28, 33
- Pentose phosphate pathway: 28, 42
- Citric acid cycle: 25, 35
- Pyrimidine synthesis: 24, 18
- Pentose and glucuronate interconversions: 23, 29
- Glycine, serine, alanine, and threonine metabolism: 22, 36
- Methionine and cysteine metabolism: 21, 27
- Starch and sucrose metabolism: 19, 16
- NAD metabolism: 19, 23
- Peptide metabolism: 18, 8
- Biotin metabolism: 17, 10
- Aminosugar metabolism: 17, 17
- Histidine metabolism: 17, 16
- Fructose and mannose metabolism: 16, 18
- Tyrosine metabolism: 15, 27
- Vitamin B6 metabolism: 15, 18
- Terpenoid backbone biosynthesis: 15, 9
- Pyrimidine catabolism: 15, 10
- Thiamine metabolism: 14, 15
- Vitamin B2 metabolism: 14, 16
- Phenylalanine metabolism: 14, 26
- Propanoate metabolism: 13, 24
- CoA synthesis: 13, 11
- Tryptophan metabolism: 13, 16
- Purine synthesis: 13, 13
- Lysine metabolism: 12, 19
- Purine catabolism: 12, 20
- Fatty acid oxidation: 12, 9
- Alanine and aspartate metabolism: 12, 25
- Glutamate metabolism: 11, 17
- Glyoxylate and dicarboxylate metabolism: 11, 21
- Galactose metabolism: 10, 15
- Heme synthesis: 9, 8
- Butanoate metabolism: 8, 9
- Glutathione metabolism: 8, 13
- Drug metabolism: 8, 2
- Urea cycle: 6, 9
- Sulfur metabolism: 6, 8
- Unassigned: 5, 4
- Beta-alanine metabolism: 4, 6
- Nucleotide salvage pathway: 4, 4
- Nitrogen metabolism: 4, 2
- Others: 4, 10
- Cholesterol metabolism: 4, 3
- Plant polysaccharide degradation: 4, 3
- Methane metabolism: 3, 2
- Tetrahydrobiopterin metabolism: 3, 2
- Inositol phosphate metabolism: 3, 1
- ROS detoxification: 3, 4
- Benzoate degradation: 2, 2
- Aminobenzoate degradation: 2, 2
- Ascorbate and aldarate metabolism: 2, 2
- Nucleotide sugar metabolism: 2, 2
- tRNA Charging: 2, 2
- Miscellaneous: 2, 3
- Vitamin A metabolism: 2, 5
- Selenoamino acid metabolism: 2, 3
- Heparan sulfate degradation: 1, 1
- Biosynthesis of siderophore group nonribosomal peptides: 1, 2
- Squalene and cholesterol synthesis: 1, 1
- Oxidative phosphorylation: 1, 1
- Lipoate metabolism: 1, 2
- Carbon fixation in photosynthetic organisms: 1, 1
- Naphthalene degradation: 1, 1
- CoA catabolism: 1, 1
- Bile acid synthesis: 1, 4
- Reactions with no subsystem: 1, 0

Biomass reaction biomass331: 0.0030965 10-Formyltetrahydrofolate + 0.0030965 2-Demethylmenaquinone 8 + 0.0030965 5-Methyltetrahydrofolate + 0.0030965 acyl carrier protein + 0.025011 Peptidoglycan polymer (n subunits) + 0.0030965 Adenosylcobalamin + 0.42793 L-alanine + 0.0030965 S-Adenosyl-L-methionine + 0.2467 L-arginine + 0.20083 L-asparagine + 0.20083 L-aspartate + 40.1102 ATP + 0.0030965 calcium(2+) + 0.0030965 Chloride + 0.010648 cardiolipin (tetraoctadecanoyl, n-C18:0) + 0.010648 cardiolipin (14-methyl-hexadecanoyl, anteiso-C17) + 0.010648 cardiolipin (15-methyl-hexadecanoyl, iso-C17) + 0.0030965 Coenzyme A + 0.0030965 Co2+ + 0.025011 core oligosaccharide lipid A + 0.084104 CTP + 0.0030965 Cu2+ + 0.076146 L-cysteine + 0.016591 dATP + 0.015451 dCTP + 0.015451 dGTP + DNA replication + 0.02504 dTDP-L-rhamnose + 0.016591 dTTP + 0.0030965 Flavin adenine dinucleotide oxidized + 0.0030965 Fe2+ + 0.0030965 Fe3+ + 0.21909 L-glutamine + 0.21909 L-glutamate + 0.50987 Glycine + 0.0030965 Reduced glutathione + 0.13541 GTP + 35.5403 Water + 0.079264 L-histidine + 0.2418 L-isoleucine + 0.0030965 potassium + 0.02504 KDO(2)-lipid IV(A) with laurate + 0.37539 L-leucine + 0.28544 L-lysine + 0.1278 L-methionine + 0.0030965 magnesium + 0.0030965 Mn2+ + 0.0030965 Menaquinone 8 + 0.0030965 Nicotinamide adenine dinucleotide + 0.0030965 Nicotinamide adenine dinucleotide phosphate + 0.010648 phosphatidylethanolamine (dioctadecanoyl, n-C18:0) + 0.010648 Phosphatidylethanolamine (14-methyl-hexadecanoyl, anteiso-C17) + 0.010648 Phosphatidylethanolamine (15-methyl-hexadecanoyl, iso-C17) + 0.010648 Phosphatidylglycerol (dioctadecanoyl, n-C18:0) + 0.010648 Phosphatidylglycerol (14-methyl-hexadecanoyl, anteiso-C17) + 0.010648 Phosphatidylglycerol (15-methyl-hexadecanoyl, iso-C17) + 0.15452 L-phenylalanine + 0.0030965 Protoheme + 0.18435 L-proline + Protein biosynthesis + 0.0030965 Putrescine + 0.0030965 Pyridoxal 5-phosphate + 0.0030965 Ubiquinone-8 + 0.0030965 Riboflavin + RNA transcription + 0.17946 L-serine + 0.0030965 Siroheme + 0.0030965 sulfate + 0.0030965 Spermidine + 0.0030965 5,6,7,8-Tetrahydrofolate + 0.0030965 Thiamine diphosphate + 0.21107 L-threonine + 0.047202 L-tryptophan + 0.12068 L-tyrosine + 0.025011 Undecaprenyl diphosphate + 0.090832 UTP + 0.35223 L-valine + 0.0030965 Zinc => 0.025011 Peptidoglycan polymer (n-1 subunits) + 40 ADP + 0.0030965 apoprotein + Produced biomass + 0.0030965 Cobinamide + 0.0030965 5,6-Dimethylbenzimidazole + 40 proton + 39.9969 hydrogenphosphate + 0.4846 Diphosphate